One subsystem of unknown_taxon_SEED_model (freiburgermsu/CommScores), a genome-scale metabolic model of an organism or community that the file does not name: 19 reactions and 13 genes.
The model file names no subsystems; reactions are grouped by the subsystem or pathway that their identifiers have in BiGG, VMH, KEGG or MetaCyc, so a group may be only a fragment of its pathway.

1. (S)-3-Hydroxyhexadecanoyl-CoA:NAD+ oxidoreductase, EC 1.1.1.211, 1.1.1.35
   NAD + (S)-3-Hydroxyhexadecanoyl-CoA ⇌ NADH + H+ + 3-Oxopalmitoyl-CoA  (cytosol)
   Genes: RP1_S2_assembly.RAST.CDS.1224 or RP1_S2_assembly.RAST.CDS.5238 or RP1_S2_assembly.RAST.CDS.762

2. myristoyl-CoA:acetylCoA C-myristoyltransferase, EC 2.3.1.155, 2.3.1.16
   CoA + 3-Oxopalmitoyl-CoA → Acetyl-CoA + Myristoyl-CoA  (cytosol)
   Genes: RP1_S2_assembly.RAST.CDS.1223 or RP1_S2_assembly.RAST.CDS.1223_mRNA or RP1_S2_assembly.RAST.CDS.5237 or RP1_S2_assembly.RAST.CDS.5237_mRNA or RP1_S2_assembly.RAST.CDS.761

3. butanoyl CoA acetyl CoA C butanoyltransferase, EC 2.3.1.16, 2.3.1.9
   Acetyl-CoA + Butyryl-CoA ⇌ CoA + 3-Oxohexanoyl-CoA  (cytosol)
   Genes: (RP1_S2_assembly.RAST.CDS.1223 or RP1_S2_assembly.RAST.CDS.1223_mRNA or RP1_S2_assembly.RAST.CDS.5237 or RP1_S2_assembly.RAST.CDS.5237_mRNA or RP1_S2_assembly.RAST.CDS.761) or (RP1_S2_assembly.RAST.CDS.2779 or RP1_S2_assembly.RAST.CDS.2779_mRNA or RP1_S2_assembly.RAST.CDS.613 or RP1_S2_assembly.RAST.CDS.761)

4. (S)-Hydroxyhexanoyl-CoA:NAD+ oxidoreductase, EC 1.1.1.211, 1.1.1.35
   NAD + (S)-Hydroxyhexanoyl-CoA ⇌ NADH + H+ + 3-Oxohexanoyl-CoA  (cytosol)
   Genes: RP1_S2_assembly.RAST.CDS.1224 or RP1_S2_assembly.RAST.CDS.5238 or RP1_S2_assembly.RAST.CDS.762

5. (S)-Hydroxydecanoyl-CoA hydro-lyase, EC 4.2.1.17, 4.2.1.74
   (S)-Hydroxydecanoyl-CoA ⇌ H2O + (2E)-Decenoyl-CoA  (cytosol)
   Genes: RP1_S2_assembly.RAST.CDS.1224 or RP1_S2_assembly.RAST.CDS.5238

6. (S)-3-Hydroxydodecanoyl-CoA hydro-lyase, EC 4.2.1.17, 4.2.1.74
   (S)-3-Hydroxydodecanoyl-CoA ⇌ H2O + (2E)-Dodecenoyl-CoA  (cytosol)
   Genes: RP1_S2_assembly.RAST.CDS.1224 or RP1_S2_assembly.RAST.CDS.5238

7. (S)-3-Hydroxytetradecanoyl-CoA:NAD+ oxidoreductase, EC 1.1.1.211, 1.1.1.35
   NAD + (S)-3-Hydroxytetradecanoyl-CoA ⇌ NADH + H+ + 3-Oxotetradecanoyl-CoA  (cytosol)
   Genes: RP1_S2_assembly.RAST.CDS.1224 or RP1_S2_assembly.RAST.CDS.5238 or RP1_S2_assembly.RAST.CDS.762

8. Lauroyl-CoA:acetyl-CoA C-acyltransferase, EC 2.3.1.16
   CoA + 3-Oxotetradecanoyl-CoA → Acetyl-CoA + Lauroyl-CoA  (cytosol)
   Genes: RP1_S2_assembly.RAST.CDS.1223 or RP1_S2_assembly.RAST.CDS.1223_mRNA or RP1_S2_assembly.RAST.CDS.5237 or RP1_S2_assembly.RAST.CDS.5237_mRNA or RP1_S2_assembly.RAST.CDS.761

9. (S)-3-Hydroxyhexadecanoyl-CoA hydro-lyase, EC 4.2.1.17, 4.2.1.74
   (S)-3-Hydroxyhexadecanoyl-CoA ⇌ H2O + (2E)-Hexadecenoyl-CoA  (cytosol)
   Genes: RP1_S2_assembly.RAST.CDS.1224 or RP1_S2_assembly.RAST.CDS.5238

10. (S)-Hydroxydecanoyl-CoA:NAD+ oxidoreductase, EC 1.1.1.211, 1.1.1.35
   NAD + (S)-Hydroxydecanoyl-CoA ⇌ NADH + H+ + 3-Oxodecanoyl-CoA  (cytosol)
   Genes: RP1_S2_assembly.RAST.CDS.1224 or RP1_S2_assembly.RAST.CDS.5238 or RP1_S2_assembly.RAST.CDS.762

11. Octanoyl-CoA:acetyl-CoA C-acyltransferase, EC 2.3.1.16
   CoA + 3-Oxodecanoyl-CoA → Acetyl-CoA + Octanoyl-CoA  (cytosol)
   Genes: RP1_S2_assembly.RAST.CDS.1223 or RP1_S2_assembly.RAST.CDS.1223_mRNA or RP1_S2_assembly.RAST.CDS.5237 or RP1_S2_assembly.RAST.CDS.5237_mRNA or RP1_S2_assembly.RAST.CDS.761

12. (S)-Hydroxyoctanoyl-CoA hydro-lyase, EC 4.2.1.17, 4.2.1.74
   (S)-Hydroxyoctanoyl-CoA ⇌ H2O + (2E)-Octenoyl-CoA  (cytosol)
   Genes: RP1_S2_assembly.RAST.CDS.1224 or RP1_S2_assembly.RAST.CDS.5238

13. Palmitoyl-CoA hydrolase, EC 3.1.2.2, 3.1.2.22
   H2O + Palmitoyl-CoA → CoA + H+ + Palmitate  (cytosol)
   Genes: RP1_S2_assembly.RAST.CDS.4124 or RP1_S2_assembly.RAST.CDS.4124_mRNA

14. (S)-3-Hydroxydodecanoyl-CoA:NAD+ oxidoreductase, EC 1.1.1.211, 1.1.1.35
   NAD + (S)-3-Hydroxydodecanoyl-CoA ⇌ NADH + H+ + 3-Oxododecanoyl-CoA  (cytosol)
   Genes: RP1_S2_assembly.RAST.CDS.1224 or RP1_S2_assembly.RAST.CDS.5238 or RP1_S2_assembly.RAST.CDS.762

15. Decanoyl-CoA:acetyl-CoA C-acyltransferase, EC 2.3.1.16
   CoA + 3-Oxododecanoyl-CoA → Acetyl-CoA + Decanoyl-CoA  (cytosol)
   Genes: RP1_S2_assembly.RAST.CDS.1223 or RP1_S2_assembly.RAST.CDS.1223_mRNA or RP1_S2_assembly.RAST.CDS.5237 or RP1_S2_assembly.RAST.CDS.5237_mRNA or RP1_S2_assembly.RAST.CDS.761

16. (S)-3-Hydroxytetradecanoyl-CoA hydro-lyase, EC 4.2.1.17, 4.2.1.74
   (S)-3-Hydroxytetradecanoyl-CoA ⇌ H2O + (2E)-Tetradecenoyl-CoA  (cytosol)
   Genes: RP1_S2_assembly.RAST.CDS.1224 or RP1_S2_assembly.RAST.CDS.5238

17. (S)-Hydroxyhexanoyl-CoA hydro-lyase, EC 4.2.1.-, 4.2.1.17, 4.2.1.74
   (S)-Hydroxyhexanoyl-CoA ⇌ H2O + (2E)-Hexenoyl-CoA  (cytosol)
   Genes: RP1_S2_assembly.RAST.CDS.1224 or RP1_S2_assembly.RAST.CDS.5238

18. (S)-Hydroxyoctanoyl-CoA:NAD+ oxidoreductase, EC 1.1.1.211, 1.1.1.35
   NAD + (S)-Hydroxyoctanoyl-CoA ⇌ NADH + H+ + 3-Oxooctanoyl-CoA  (cytosol)
   Genes: RP1_S2_assembly.RAST.CDS.1224 or RP1_S2_assembly.RAST.CDS.5238 or RP1_S2_assembly.RAST.CDS.762

19. Hexanoyl-CoA:acetyl-CoA C-acyltransferase, EC 2.3.1.16
   CoA + 3-Oxooctanoyl-CoA → Acetyl-CoA + Hexanoyl-CoA  (cytosol)
   Genes: RP1_S2_assembly.RAST.CDS.1223 or RP1_S2_assembly.RAST.CDS.1223_mRNA or RP1_S2_assembly.RAST.CDS.5237 or RP1_S2_assembly.RAST.CDS.5237_mRNA or RP1_S2_assembly.RAST.CDS.761

Genes: RP1_S2_assembly.RAST.CDS.1224, RP1_S2_assembly.RAST.CDS.5238, RP1_S2_assembly.RAST.CDS.762, RP1_S2_assembly.RAST.CDS.1223, RP1_S2_assembly.RAST.CDS.1223_mRNA, RP1_S2_assembly.RAST.CDS.5237, RP1_S2_assembly.RAST.CDS.5237_mRNA, RP1_S2_assembly.RAST.CDS.761, RP1_S2_assembly.RAST.CDS.4124, RP1_S2_assembly.RAST.CDS.4124_mRNA, RP1_S2_assembly.RAST.CDS.2779, RP1_S2_assembly.RAST.CDS.2779_mRNA, RP1_S2_assembly.RAST.CDS.613

Subsystem: Fatty acid elongation